Path2Models BMID000000142028: Pyrimidine metabolism
Organism: Escherichia coli O157:H7 (strain TW14359 / EHEC)
85 reactions and 63 genes.
The model assigns no subsystems; reactions are grouped by the KEGG pathway of their KEGG reaction, so a group may be only a fragment of its pathway. Arrows are two-way because the pipeline did not curate directions.

1. ATP:UMP phosphotransferase (MNXR56029_i), EC 2.7.4.14, 2.7.4.22, 2.7.4.25, 2.7.4.4
   UDP + ADP <=> ATP + UMP(2-)  (intracellular)
   Genes: ECSP_0170 or ECSP_1014

2. UMP:diphosphate phospho-alpha-D-ribosyltransferase (MNXR56037_i), EC 2.4.2.9
   uracil + 5-phosphoribosyl diphosphate <=> diphosphate(3-) + UMP(2-)  (intracellular)
   Genes: ECSP_3437

3. Orotidine-5'-phosphate:diphosphate phospho-alpha-D-ribosyl-transferase (MNXR55810_i), EC 2.4.2.10
   orotate + 5-phosphoribosyl diphosphate <=> diphosphate(3-) + orotidine 5'-phosphate(3-)  (intracellular)
   Genes: ECSP_4636

4. orotidine-5'-phosphate carboxy-lyase (UMP-forming) (MNXR3967_i), EC 4.1.1.23
   H(+) + orotidine 5'-phosphate(3-) <=> CO(2) + UMP(2-)  (intracellular)
   Genes: ECSP_1801

5. ATP:uridine 5'-phosphotransferase (MNXR5306_i), EC 2.7.1.48
   H(+) + ADP + UMP(2-) <=> uridine + ATP  (intracellular)
   Genes: ECSP_2823

6. UTP:uridine 5'-phosphotransferase (MNXR59210_i), EC 2.7.1.48
   2 H(+) + UDP + UMP(2-) <=> UTP (3-) + uridine  (intracellular)
   Genes: ECSP_2823

7. GTP:uridine 5'-phosphotransferase (MNXR56043_i), EC 2.7.1.48
   H(+) + uridine + GTP <=> H(+) + GDP(2-) + UMP(2-)  (intracellular)
   Genes: ECSP_2823

8. GTP:cytidine 5'-phosphotransferase (MNXR55181_i), EC 2.7.1.-, 2.7.1.48
   H(+) + cytidine + GTP <=> H(+) + GDP(2-) + CMP  (intracellular)
   Genes: ECSP_2823

9. ITP:uridine 5'-phosphotransferase (MNXR56044_i), EC 2.7.1.48
   2 H(+) + UMP(2-) + IDP <=> uridine + ITP(3-)  (intracellular)
   Genes: ECSP_2823

10. ITP:cytidine 5'-phosphotransferase (MNXR59209_i), EC 2.7.1.48
   2 H(+) + CMP + IDP <=> cytidine + ITP(3-)  (intracellular)
   Genes: ECSP_2823

11. ATP:cytidine 5'-phosphotransferase (MNXR1376_i), EC 2.7.1.-, 2.7.1.48, 2.7.1.76
   H(+) + CMP + ADP <=> ATP + cytidine  (intracellular)
   Genes: ECSP_2823

12. UTP:cytidine 5'-phosphotransferase (MNXR59163_i), EC 2.7.1.48
   2 H(+) + UDP + CMP <=> UTP (3-) + cytidine  (intracellular)
   Genes: ECSP_2823

13. dATP:cytidine 5'-phosphotransferase (MNXR59265_i), EC 2.7.1.48
   H(+) + CMP + dADP <=> dATP + cytidine  (intracellular)
   Genes: ECSP_2823

14. dGTP:cytidine 5'-phosphotransferase (MNXR59318_i), EC 2.7.1.48
   2 H(+) + CMP + dGDP <=> cytidine + dGTP(3-)  (intracellular)
   Genes: ECSP_2823

15. dTTP:cytidine 5'-phosphotransferase (MNXR59319_i), EC 2.7.1.48
   2 H(+) + dTDP + CMP <=> cytidine + dTTP(3-)  (intracellular)
   Genes: ECSP_2823

16. dCTP:cytidine 5'-phosphotransferase (MNXR59359_i), EC 2.7.1.48
   2 H(+) + CMP + dCDP <=> cytidine + dCTP(3-)  (intracellular)
   Genes: ECSP_2823

17. dUTP:cytidine 5'-phosphotransferase (MNXR59360_i), EC 2.7.1.48
   2 H(+) + CMP + dUDP <=> cytidine + dUTP(3-)  (intracellular)
   Genes: ECSP_2823

18. Cytidine-5'-monophosphate phosphohydrolase (MNXR3877_i), EC 3.1.3.1, 3.1.3.2, 3.1.3.5
   H2O + CMP <=> cytidine + phosphate  (intracellular)
   Genes: ECSP_0547 or ECSP_3165 or ECSP_3692 or ECSP_5456

19. Cytidine aminohydrolase (MNXR1374_i), EC 3.5.4.5
   H(+) + H2O + cytidine <=> NH4(+) + uridine  (intracellular)
   Genes: ECSP_3021

20. CTP aminohydrolase (MNXR1476_i), EC 3.5.4.13
   H(+) + H2O + CTP(3-) <=> UTP (3-) + NH4(+)  (intracellular)
   Genes: ECSP_2822

21. UTP:ammonia ligase (ADP-forming) (MNXR1317_i), EC 6.3.4.2
   2 H(+) + CTP(3-) + ADP + phosphate <=> UTP (3-) + NH4(+) + ATP  (intracellular)
   Genes: ECSP_3732

22. Cytosine aminohydrolase (MNXR1306_i), EC 3.5.4.1
   H(+) + H2O + cytosine <=> NH4(+) + uracil  (intracellular)
   Genes: ECSP_0399

23. dCTP aminohydrolase (MNXR1475_i), EC 3.5.4.13, 3.5.4.14
   H(+) + H2O + dCTP(3-) <=> NH4(+) + dUTP(3-)  (intracellular)
   Genes: ECSP_2822

24. dUTP:uridine 5'-phosphotransferase (MNXR59355_i), EC 2.7.1.48
   2 H(+) + dUDP + UMP(2-) <=> uridine + dUTP(3-)  (intracellular)
   Genes: ECSP_2823

25. 2'-Deoxyuridine 5'-triphosphate:oxydized-thioredoxin 2'-oxidoreductase (MNXR4651_i), EC 1.17.4.2
   thioredoxin disulfide + H2O + dUTP(3-) <=> UTP (3-) + thioredoxin  (intracellular)
   Genes: ECSP_5339

26. 2'-Deoxyuridine 5'-diphosphate:oxidized-thioredoxin 2'-oxidoreductase (MNXR55892_i), EC 1.17.4.1
   thioredoxin + UDP <=> thioredoxin disulfide + H2O + dUDP  (intracellular)
   Genes: ECSP_3107 or ECSP_3108 or ECSP_3623 or ECSP_3624

27. ATP:dUDP phosphotransferase (MNXR55763_i), EC 2.7.4.6
   H(+) + ATP + dUDP <=> dUTP(3-) + ADP  (intracellular)
   Genes: ECSP_3458

28. dUTP nucleotidohydrolase (MNXR1816_i), EC 3.6.1.19, 3.6.1.23
   H2O + dUTP(3-) <=> H(+) + diphosphate(3-) + dUMP  (intracellular)
   Genes: ECSP_4634 or ECSP_3925

29. ATP:dUMP phosphotransferase (MNXR56041_i), EC 2.7.4.14, 2.7.4.22, 2.7.4.25, 2.7.4.4, 2.7.4.9, 2.7.4.-
   dUDP + ADP <=> dUMP + ATP  (intracellular)
   Genes: ECSP_1399

30. ATP:deoxyuridine 5'-phosphotransferase (MNXR1812_i), EC 2.7.1.21, 2.7.1.76
   H(+) + dUMP + ADP <=> ATP + 2'-deoxyuridine  (intracellular)
   Genes: ECSP_1630

31. Deoxycytidine aminohydrolase (MNXR1478_i), EC 3.5.4.14, 3.5.4.5
   H(+) + H2O + 2'-deoxycytidine <=> NH4(+) + 2'-deoxyuridine  (intracellular)
   Genes: ECSP_3021

32. deoxyuridine:orthophosphate 2-deoxy-D-ribosyltransferase (MNXR1813_i), EC 2.4.2.1, 2.4.2.2, 2.4.2.23, 2.4.2.4
   2'-deoxyuridine + phosphate <=> uracil + 2-deoxy-alpha-D-ribose 1-phosphate(2-)  (intracellular)
   Genes: ECSP_5467 or ECSP_5465

33. thymidine:phosphate deoxy-alpha-D-ribosyltransferase (MNXR5093_i), EC 2.4.2.2, 2.4.2.4
   thymidine + phosphate <=> thymine + 2-deoxy-alpha-D-ribose 1-phosphate(2-)  (intracellular)
   Genes: ECSP_5465

34. 5-Methylcytosine aminohydrolase (MNXR9867_i), EC 3.5.4.1
   H(+) + H2O + 5-methylcytosine <=> NH4(+) + thymine  (intracellular)
   Genes: ECSP_0399

35. R09983 (MNXR19160_i), EC 3.5.1.-
   H(+) + H2O + (Z)-3-aminoacrylate <=> NH4(+) + 3-oxopropanoate  (intracellular)
   Genes: ECSP_1178

36. 3-hydroxypropionate:NADP+ oxidoreductase (MNXR8993_i), EC 1.1.1.-, 1.1.1.298
   H(+) + 3-oxopropanoate + NADPH <=> NADP(+) + 3-hydroxypropanoate  (intracellular)
   Genes: ECSP_2026 or ECSP_1177

37. NADPH:oxidized-thioredoxin oxidoreductase (MNXR5117_i), EC 1.6.4.5, 1.8.1.9
   H(+) + thioredoxin disulfide + NADPH <=> thioredoxin + NADP(+)  (intracellular)
   Genes: ECSP_0993

38. 2'-Deoxyuridine 5'-triphosphate:oxydized-thioredoxin 2'-oxidoreductase (MNXR4649_i), EC 1.17.4.2
   thioredoxin + CTP(3-) <=> thioredoxin disulfide + H2O + dCTP(3-)  (intracellular)
   Genes: ECSP_5339

39. dCTP:uridine 5'-phosphotransferase (MNXR59354_i), EC 2.7.1.48
   2 H(+) + dCDP + UMP(2-) <=> uridine + dCTP(3-)  (intracellular)
   Genes: ECSP_2823

40. ATP:dCDP phosphotransferase (MNXR55764_i), EC 2.7.4.6
   H(+) + ATP + dCDP <=> dCTP(3-) + ADP  (intracellular)
   Genes: ECSP_3458

41. Deoxycytidine triphosphate:DNA deoxynucleotidyltransferase (DNA-directed) (MNXR14584_i), EC 2.7.7.7
   diphosphate(3-) + DNA <=> dCTP(3-) + DNA  (intracellular)
   Genes: ECSP_0183 or ECSP_0214 or ECSP_0537 or ECSP_0693 or ECSP_1400 or ECSP_2416 or ECSP_4747 or ECSP_4916 or ECSP_5360 or ECSP_5454

42. deoxythymidine triphosphate:DNA deoxynucleotidyltransferase (DNA-directed) (MNXR14585_i), EC 2.7.7.7
   diphosphate(3-) + DNA <=> dTTP(3-) + DNA  (intracellular)
   Genes: ECSP_0183 or ECSP_0214 or ECSP_0537 or ECSP_0693 or ECSP_1400 or ECSP_2416 or ECSP_4747 or ECSP_4916 or ECSP_5360 or ECSP_5454

43. dTTP:uridine 5'-phosphotransferase (MNXR59320_i), EC 2.7.1.48
   2 H(+) + dTDP + UMP(2-) <=> uridine + dTTP(3-)  (intracellular)
   Genes: ECSP_2823

44. ATP:dTDP phosphotransferase (MNXR55761_i), EC 2.7.4.6
   H(+) + dTDP + ATP <=> dTTP(3-) + ADP  (intracellular)
   Genes: ECSP_3458

45. dATP:uridine 5'-phosphotransferase (MNXR59266_i), EC 2.7.1.48
   H(+) + dADP + UMP(2-) <=> dATP + uridine  (intracellular)
   Genes: ECSP_2823

46. dGTP:uridine 5'-phosphotransferase (MNXR59295_i), EC 2.7.1.48
   2 H(+) + dGDP + UMP(2-) <=> uridine + dGTP(3-)  (intracellular)
   Genes: ECSP_2823

47. Uridine 5'-monophosphate phosphohydrolase (MNXR3875_i), EC 3.1.3.1, 3.1.3.2, 3.1.3.25, 3.1.3.31, 3.1.3.5, 3.1.4.16
   H2O + UMP(2-) <=> uridine + phosphate  (intracellular)
   Genes: ECSP_0547 or ECSP_3165 or ECSP_3692 or ECSP_5456

48. Uridine:phosphate alpha-D-ribosyltransferase (MNXR4548_i), EC 2.4.2.2, 2.4.2.3
   uridine + phosphate <=> uracil + alpha-D-ribose 1-phosphate(2-)  (intracellular)
   Genes: ECSP_4886

49. Cytidine:orthophosphate alpha-D-ribosyltransferase (MNXR4547_i), EC 2.4.2.2
   cytidine + phosphate <=> alpha-D-ribose 1-phosphate(2-) + cytosine  (intracellular)
   Genes: ECSP_3040

50. Cytidine ribohydrolase (MNXR57736_i), EC 3.2.2.1, 3.2.2.3, 3.2.2.8
   H2O + cytidine <=> beta-D-ribose + cytosine  (intracellular)
   Genes: ECSP_3040

51. uracil,FMNH2:oxygen oxidoreductase (uracil hydroxylating, ring-opening) (MNXR61268_i), EC 1.14.99.46
   H(+) + (Z)-3-ureidoacrylate peracid + flavin mononucleotide <=> uracil + FMNH2 + dioxygen  (intracellular)
   Genes: ECSP_1176 or ECSP_1181

52. uracil hydro-lyase (adding D-ribose 5-phosphate;pseudouridine-5'-phosphate-forming) (MNXR56054_i), EC 3.2.-.-, 4.2.1.70
   H2O + pseudouridine 5'-phosphate(2-) <=> uracil + D-ribose 5-phosphate  (intracellular)
   Genes: ECSP_3043

53. 2'-Deoxycytidine diphosphate:oxidized-thioredoxin 2'-oxidoreductase (MNXR55890_i), EC 1.17.4.1
   thioredoxin + CDP <=> thioredoxin disulfide + H2O + dCDP  (intracellular)
   Genes: ECSP_3107 or ECSP_3108 or ECSP_3623 or ECSP_3624

54. ATP:dCMP phosphotransferase (MNXR55188_i), EC 2.7.4.14, 2.7.4.25, 2.7.4.-
   dCDP + ADP <=> dCMP(2-) + ATP  (intracellular)
   Genes: ECSP_1014

55. 2'-Deoxycytidine 5'-monophosphate phosphohydrolase (MNXR3876_i), EC 3.1.3.-, 3.1.3.5
   H2O + dCMP(2-) <=> 2'-deoxycytidine + phosphate  (intracellular)
   Genes: ECSP_0547 or ECSP_3165 or ECSP_3692 or ECSP_5456

56. dCDP nucleotidohydrolase (MNXR55753_i), EC 3.6.1.12, 3.6.1.15, 3.6.1.19, 3.6.1.6, 3.6.1.9
   H2O + dCDP <=> H(+) + dCMP(2-) + phosphate  (intracellular)
   Genes: ECSP_1014

57. 5,10-Methylenetetrahydrofolate:dUMP C-methyltransferase (MNXR5095_i), EC 2.1.1.45
   (6R)-5,10-methylenetetrahydrofolate + dUMP <=> dTMP + dihydrofolate(2-)  (intracellular)
   Genes: ECSP_3779

58. ATP:dTMP phosphotransferase (MNXR55303_i), EC 2.7.4.12, 2.7.4.9
   dTDP + ADP <=> dTMP + ATP  (intracellular)
   Genes: ECSP_1399

59. Thymidylate 5'-phosphohydrolase (MNXR3878_i), EC 3.1.3.35, 3.1.3.5
   H2O + dTMP <=> thymidine + phosphate  (intracellular)
   Genes: ECSP_0547 or ECSP_3165 or ECSP_3692 or ECSP_5456

60. ATP:thymidine 5'-phosphotransferase (MNXR5091_i), EC 2.7.1.21
   H(+) + dTMP + ADP <=> ATP + thymidine  (intracellular)
   Genes: ECSP_1630

61. UTP:RNA uridylyltransferase (MNXR59158_i), EC 2.7.7.48, 2.7.7.52, 2.7.7.6
   diphosphate(3-) + A 3'-phosphopolynucleotide <=> UTP (3-) + A 3'-phosphopolynucleotide  (intracellular)
   Genes: ECSP_4266 or ECSP_4643 or ECSP_5057 or ECSP_5058

62. polyribonucleotide:phosphate uridylyltransferase (MNXR59153_i), EC 2.7.7.8
   UDP + A 3'-phosphopolynucleotide <=> A 3'-phosphopolynucleotide + phosphate  (intracellular)
   Genes: ECSP_4139

63. CTP:RNA cytidylyltransferase (DNA-directed) (MNXR59157_i), EC 2.7.7.48, 2.7.7.6
   A 3'-phosphopolynucleotide + CTP(3-) <=> diphosphate(3-) + A 3'-phosphopolynucleotide  (intracellular)
   Genes: ECSP_4266 or ECSP_4643 or ECSP_5057 or ECSP_5058

64. polyribonucleotide:phosphate cytidylyltransferase (MNXR59155_i), EC 2.7.7.8
   CDP + A 3'-phosphopolynucleotide <=> A 3'-phosphopolynucleotide + phosphate  (intracellular)
   Genes: ECSP_4139

65. Uridine triphosphate pyrophosphohydrolase (MNXR3903_i), EC 3.1.3.31, 3.1.4.1, 3.6.1.19, 3.6.1.23, 3.6.1.8, 3.6.1.9
   H(+) + diphosphate(3-) + UMP(2-) <=> UTP (3-) + H2O  (intracellular)
   Genes: ECSP_3733 or ECSP_3925

66. ATP:UDP phosphotransferase (MNXR55759_i), EC 2.7.4.6
   H(+) + UDP + ATP <=> UTP (3-) + ADP  (intracellular)
   Genes: ECSP_3458

67. UTP:L-glutamine amido-ligase (ADP-forming) (MNXR32700_i), EC 6.3.4.2
   2 H(+) + CTP(3-) + ADP + L-glutamate + phosphate <=> UTP (3-) + H2O + ATP + L-glutamine zwitterion  (intracellular)
   Genes: ECSP_3732

68. hydrogen-carbonate:L-glutamine amido-ligase (ADP-forming, carbamate-phosphorylating) (MNXR33037_i), EC 6.3.5.5
   H2O + 2 ATP + L-glutamine zwitterion + bicarbonate <=> 2 H(+) + carbamoyl phosphate(2-) + 2 ADP + L-glutamate + phosphate  (intracellular)
   Genes: ECSP_0034 or ECSP_0035

69. carbamoyl-phosphate:L-aspartate carbamoyltransferase (MNXR856_i), EC 2.1.3.2
   H(+) + N-carbamoyl-L-aspartate(2-) + phosphate <=> carbamoyl phosphate(2-) + L-aspartate(1-)  (intracellular)
   Genes: ECSP_5346 or ECSP_5347

70. CTP diphosphohydrolase (diphosphate-forming) (MNXR3899_i), EC 3.6.1.-, 3.6.1.19, 3.6.1.8
   H2O + CTP(3-) <=> H(+) + diphosphate(3-) + CMP  (intracellular)
   Genes: ECSP_3733

71. UDP-glucose glucophosphohydrolase (MNXR39729_i), EC 3.6.1.45, 3.6.1.8, 3.6.1.9
   H2O + UDP-D-glucose(2-) <=> 2 H(+) + UMP(2-) + alpha-D-glucose 1-phosphate(2-)  (intracellular)
   Genes: ECSP_3733

72. (S)-dihydroorotate:fumarate oxidoreductase (MNXR9364_i), EC 1.3.98.1
   orotate + succinate(2-) <=> (S)-dihydroorotate + fumarate(2-)  (intracellular)
   Genes: ECSP_1051

73. (S)-dihydroorotate amidohydrolase (MNXR1576_i), EC 3.5.2.3
   H2O + (S)-dihydroorotate <=> H(+) + N-carbamoyl-L-aspartate(2-)  (intracellular)
   Genes: ECSP_1363

74. (S)-dihydroorotate:quinone oxidoreductase (MNXR59294_i), EC 1.3.5.2
   orotate + a quinol <=> a quinone + (S)-dihydroorotate  (intracellular)
   Genes: ECSP_1051

75. (S)-dihydroorotate:NAD+ oxidoreductase (MNXR5700_i), EC 1.3.1.14, 1.3.3.2, 1.3.99.11
   H(+) + NADH(2-) + orotate <=> (S)-dihydroorotate + NAD(+)  (intracellular)
   Genes: ECSP_1051

76. 5,6-Dihydrouracil amidohydrolase (MNXR1580_i), EC 3.5.2.2
   H2O + 5,6-dihydrouracil <=> H(+) + N-carbamoyl-beta-alaninate  (intracellular)
   Genes: ECSP_3843

77. ATP:CDP phosphotransferase (MNXR55760_i), EC 2.7.4.3, 2.7.4.6
   H(+) + CDP + ATP <=> CTP(3-) + ADP  (intracellular)
   Genes: ECSP_3458

78. ATP:CMP phosphotransferase (MNXR55182_i), EC 2.7.4.14, 2.7.4.25, 2.7.4.3
   CDP + ADP <=> ATP + CMP  (intracellular)
   Genes: ECSP_1014

79. 5,6-Dihydrothymine amidohydrolase (MNXR55230_i), EC 3.5.2.2
   H2O + 5,6-dihydrothymine <=> H(+) + 3-ureido-isobutyrate  (intracellular)
   Genes: ECSP_3843

80. ATP:pseudouridine 5'-phosphotransferase (MNXR8046_i), EC 2.7.1.83
   H(+) + pseudouridine 5'-phosphate(2-) + ADP <=> ATP + pseudouridine  (intracellular)
   Genes: ECSP_3044

81. 2',3'-Cyclic UMP 3'-nucleotidohydrolase (MNXR34_i), EC 3.1.4.16
   H2O + 2',3'-cyclic UMP <=> H(+) + 3'-UMP  (intracellular)
   Genes: ECSP_5315

82. 2',3'-Cyclic CMP 3'-nucleotidohydrolase (MNXR35_i), EC 3.1.4.16
   H2O + 2',3'-cyclic CMP <=> H(+) + 3'-CMP  (intracellular)
   Genes: ECSP_5315

83. (Z)-3-ureidoacrylate-peracid amidohydrolase (MNXR19130_i), EC 3.5.1.-, 3.5.1.110
   H2O + (Z)-3-ureidoacrylate peracid <=> H(+) + (Z)-3-aminoperacrylic acid + carbamate  (intracellular)
   Genes: ECSP_1180

84. R09982 (MNXR19159_i)
   (Z)-3-aminoperacrylic acid <=> (Z)-3-aminoacrylate  (intracellular)
   Genes: ECSP_1179

85. Ureidoacrylate amidohydrolase (MNXR19157_i), EC 3.5.1.110
   H2O + (Z)-3-ureidoacrylate <=> H(+) + (Z)-3-aminoacrylate + carbamate  (intracellular)
   Genes: ECSP_1180